A KEGG organism pathway
Organism: Paenibacillus sp. FSL R5-0345 (Prokaryotes > Bacteria > Bacilli > Paenibacillus)
Projected from a reference pathway through KEGG orthologs, so not all of it need apply to this organism.

Genes
R50345_18860: flagellar hook-basal body protein FliE [K02408]
R50345_18855: flagellar M-ring protein FliF [K02409]
R50345_18850: flagellar motor switch protein FliG [K02410]
R50345_18845: flagellar biosynthesis protein [K02411]
fliI (R50345_18840): ATP synthase [K02412; EC 7.4.2.8]
R50345_18835: flagellar export protein FliJ [K02413]
R50345_18800: flagellar basal body protein FliL [K02415]
R50345_18795: flagellar motor switch protein FliM [K02416]
R50345_18790: flagellar motor switch protein FliN [K02417]
R50345_18780: flagellar protein [K02418]
R50345_18775: flagellar biosynthesis protein flip [K02419]
R50345_18770: flagellar biosynthesis protein FliQ [K02420]
R50345_18765: flagellar biosynthesis protein FliR [K02421]
flhA (R50345_18755): flagellar biosynthesis protein FlhA [K02400]
R50345_18760: flagellar biosynthesis protein FlhB [K02401]
R50345_18870: flagellar basal-body rod protein FlgB [K02387]
R50345_18865: flagellar basal body rod protein FlgC [K02388]
flgG (R50345_18810): flagellar basal body rod protein FlgG [K02390]
R50345_28730: flagellar basal body rod protein [K02391]
R50345_28725: flagellar basal body rod protein FlgG [K02392]
R50345_28600: flagellar hook protein FlgK [K02396]
R50345_28595: flagellar hook protein FlgL [K02397]
R50345_28575: hypothetical protein [K02406]
R50345_28565: hypothetical protein [K02407]
R50345_28560: flagellar biosynthesis protein FliS [K02422]
R50345_00535: flagellar motor protein MotA [K02556]
R50345_28285: flagellar motor protein MotA [K02556]
R50345_00530: flagellar motor protein MotB [K02557]
R50345_28290: flagellar motor protein [K02557]
R50345_28610: flagellar synthesis anti-sigma-D factor [K02398]
R50345_12965: amino acid ABC transporter substrate-binding protein [K02424]
R50345_23295: RNA polymerase sigma factor RpoD [K03086]
R50345_18710: RNA polymerase sigma factor SigD [K02405]

Name of this pathway: Flagellar assembly - Paenibacillus sp. FSL R5-0345
KEGG pathway paef02040
Class: Cellular Processes > Cell motility
